One subsystem of AGORA2 Escherichia coli O111 H8 str CVM9634, a genome-scale metabolic model of Escherichia coli O111 H8 str CVM9634, version 2.01: 13 reactions and 13 genes.

reaction | equation | compartment | EC | gene rule | PMID
adenylsuccinate lyase | N6-(1,2-Dicarboxyethyl)-AMP ⇌ AMP + Fumarate | cytosol | 4.3.2.2 | BC62_RS14270 | -
adenylosuccinate lyase | (S)-2-[5-Amino-1-(5-phospho-D-ribosyl)imidazole-4-carboxamido]succinate ⇌ 5-Amino-1-(5-Phospho-D-ribosyl)imidazole-4-carboxamide + Fumarate | cytosol | 4.3.2.2 | BC62_RS14270 | -
Phosphoribosylaminoimidazolecarboxamide Formyltransferase | 10-Formyltetrahydrofolate + 5-Amino-1-(5-Phospho-D-ribosyl)imidazole-4-carboxamide ⇌ 5-Formamido-1-(5-phospho-D-ribosyl)imidazole-4-carboxamide + 5,6,7,8-Tetrahydrofolate | cytosol | 2.1.2.3 | 1165944.3.4444_12.peg | -
IMP Cyclohydrolase | H2O + IMP ⇌ 5-Formamido-1-(5-phospho-D-ribosyl)imidazole-4-carboxamide | cytosol | 2.1.2.3, 3.5.4.10 | 1165944.3.4444_12.peg | -
Glutamine Phosphoribosyldiphosphate Amidotransferase | L-glutamine + H2O + 5-Phospho-alpha-D-ribose 1-diphosphate → L-glutamate + Diphosphate + 5-Phospho-beta-D-ribosylamine | cytosol | 2.4.2.14 | 1165944.3.3437.peg | -
phosphoribosylglycinamide synthetase | ATP + Glycine + 5-Phospho-beta-D-ribosylamine → ADP + N1-(5-Phospho-D-ribosyl)glycinamide + H+ + phosphate | cytosol | 6.3.4.13 | 1165944.3.4445.peg | -
phosphoribosylglycinamide formyltransferase, irreversible | 10-Formyltetrahydrofolate + N1-(5-Phospho-D-ribosyl)glycinamide → N2-Formyl-N1-(5-phospho-D-ribosyl)glycinamide + H+ + 5,6,7,8-Tetrahydrofolate | cytosol | 2.1.2.2 | 1165944.3.1310_4.peg or 1165944.3.2883_3.peg | -
Phosphoribosylformylglycinamidine Synthase | ATP + N2-Formyl-N1-(5-phospho-D-ribosyl)glycinamide + L-glutamine + H2O → ADP + 2-(Formamido)-N1-(5-phospho-D-ribosyl)acetamidine + L-glutamate + H+ + phosphate | cytosol | 6.3.5.3 | 1165944.3.2829_5_6.peg or 1165944.3.2829_5_6.peg or 1165944.3.2830_5_6.peg or 1165944.3.2830_5_6.peg | -
phosphoribosylaminoimidazole synthase | ATP + 2-(Formamido)-N1-(5-phospho-D-ribosyl)acetamidine → ADP + 5-amino-1-(5-phospho-D-ribosyl)imidazole + 2 H+ + phosphate | cytosol | 6.3.3.1 | 1165944.3.2884_8.peg | -
Phosphoribosylaminoimidazole carboxylase | 5-amino-1-(5-phospho-D-ribosyl)imidazole + ATP + Bicarbonate → 5-amino-1-(5-phospho-D-ribosyl)imidazole-4-carboxylate + ADP + H+ + phosphate | cytosol | 4.1.1.21 | 1165944.3.4076_9.peg | -
phosphoribosylaminoimidazolesuccinocarboxamide synthase | 5-amino-1-(5-phospho-D-ribosyl)imidazole-4-carboxylate + L-aspartate + ATP → (S)-2-[5-Amino-1-(5-phospho-D-ribosyl)imidazole-4-carboxamido]succinate + ADP + H+ + phosphate | cytosol | 6.3.2.6 | 1165944.3.2909_10.peg | -
GAR transformylase-T | ATP + Formate + N1-(5-Phospho-D-ribosyl)glycinamide → ADP + N2-Formyl-N1-(5-phospho-D-ribosyl)glycinamide + H+ + phosphate | cytosol | 2.1.2.- | BC62_RS06800 | -
Insosine Kinase | ATP + Inosine → ADP + H+ + IMP | cytosol | 2.7.1.73 | BC62_RS24310 | -

Subsystem: Purine synthesis